1207470.4 (emmamglass/PATHGENN): Limonene and pinene degradation
Organism: Streptococcus pyogenes M1 476
5 reactions and 4 genes.
The model file names no subsystems; reactions are grouped by the subsystem or pathway that their identifiers have in BiGG, VMH, KEGG or MetaCyc, so a group may be only a fragment of its pathway.
Identifiers like amyb:BKN51_26440 are KEGG genes, often of other species, which seem to stand in for this genome's matching genes.

1. limonene,NADPH:oxygen oxidoreductase, EC 1.14.13.107
   O2 + (+)-Limonene + NADPH + H+ -> Limonene oxide + H2O + NADP  (cytosol)
   Genes: amyb:BKN51_26440

2. (S)-limonene,NADH:oxygen oxidoreductase, EC 1.14.13.107
   Limonene + NADH + O2 + H+ -> (4S)-Limonene-1,2-epoxide + H2O + NAD  (cytosol)
   Genes: amyb:BKN51_26440

3. Limonene 1,2-Monooxygenase, EC 1.14.13.107
   NADH + O2 + H+ + (+)-Limonene -> H2O + NAD + Limonene oxide  (cytosol)
   Genes: amyb:BKN51_26440

4. (S)-limonene,NADPH:oxygen oxidoreductase, EC 1.14.13.107
   NADPH + O2 + H+ + Limonene -> H2O + NADP + (4S)-Limonene-1,2-epoxide  (cytosol)
   Genes: amyb:BKN51_26440

5. 4-isopropenyl-7-methyloxepan-2-one lactonohydrolase, EC 3.1.1.83
   (4S,7R)-4-Isopropenyl-7-methyl-2-oxo-oxepanone + H2O -> (3S)-6-Hydroxy-3-isopropenyl-heptanoate + H+  (cytosol)
   Genes: sequ:Q426_07040 or lmoi:VV02_08280 or spz:M5005_Spy1069